blankName (QuantitativeBiology/ai-hackathon-humangem): Carnitine shuttle (peroxisomal)
Organism: Homo sapiens
8 reactions and 7 genes.

- L-carnitine [cytosol] + malonyl-carnitine [peroxisome] ⇌ L-carnitine [peroxisome] + malonyl-carnitine [cytosol]. MAR03027, no gene assigned. PMID 14598172, 18406340, 6361812, 8132483, 1735445, 1988962, 2351134, 2355017, 7892212.
- CoA + malonyl-carnitine ⇌ L-carnitine + malonyl-CoA in the peroxisome. palmitoyl-CoA:L-carnitine O-palmitoyltransferase (EC 2.3.1.21), encoded by CPT1A or CPT1C or CPT1B. PMID 1735445, 1988962, 2355017, 6361812, 7892212.
- L-carnitine [cytosol] + O-acetylcarnitine [peroxisome] ⇌ L-carnitine [peroxisome] + O-acetylcarnitine [cytosol]. MAR03029, encoded by CRAT. PMID 14598172, 1735445, 18406340, 1988962, 2351134, 2355017, 6361812, 7892212, 8132483.
- CoA + O-acetylcarnitine ⇌ acetyl-CoA + L-carnitine in the peroxisome. Acetyl-CoA:carnitine O-acetyltransferase (EC 2.3.1.7), encoded by CRAT. PMID 2351134, 12562770, 14598172, 2351134, 6361812, 8132483.
- L-carnitine [cytosol] + L-octanoylcarnitine [peroxisome] ⇌ L-carnitine [peroxisome] + L-octanoylcarnitine [cytosol]. MAR03033, encoded by SLC25A20 or SLC25A29. PMID 14598172, 18406340, 6361812, 8132483, 1735445, 1988962, 2351134, 2355017, 7892212.
- CoA + L-octanoylcarnitine ⇌ L-carnitine + octanoyl-CoA in the peroxisome. Octanoyl-CoA:L-carnitine O-octanoyltransferase (EC 2.3.1.137), encoded by CROT. PMID 1735445, 1988962, 2355017, 6361812, 7892212.
- L-carnitine [cytosol] + O-propanoylcarnitine [peroxisome] ⇌ L-carnitine [peroxisome] + O-propanoylcarnitine [cytosol]. MAR03035, encoded by SLC25A20 or SLC25A29.
- CoA + O-propanoylcarnitine ⇌ L-carnitine + propanoyl-CoA in the peroxisome. MAR03037 (EC 2.3.1.137), encoded by CRAT. PMID 2351134, 12562770.

Genes: CPT1A, CPT1C, CPT1B, CRAT, SLC25A20, SLC25A29, CROT